Valine, leucine and isoleucine biosynthesis in Limosilactobacillus fermentum
Subsystem of Lactobacillus fermentum strain SNUV175 (Tjmoutinho/Lactobacillus), a genome-scale metabolic model of Limosilactobacillus fermentum. It holds 6 reactions and 4 genes.
The model file names no subsystems; reactions are grouped by the subsystem or pathway that their identifiers have in BiGG, VMH, KEGG or MetaCyc, so a group may be only a fragment of its pathway.

reaction | equation | compartment | EC | gene rule | PMID
rxn02811_c: 3-Isopropylmalate hydro-lyase | 3-Isopropylmalate <=> H2O + 2-Isopropylmaleate | cytosol | 4.2.1.33 | 1613_._127_._peg_._2126 or 1613_._127_._peg_._2125 or (1613_._127_._peg_._2125 and 1613_._127_._peg_._2126) | -
rxn02789_c: 2-Isopropylmalate hydro-lyase | 2-Isopropylmalate <=> H2O + 2-Isopropylmaleate | cytosol | 4.2.1.33 | 1613_._127_._peg_._2126 or 1613_._127_._peg_._2125 or (1613_._127_._peg_._2125 and 1613_._127_._peg_._2126) | -
rxn03062_c: 3-Isopropylmalate:NAD+ oxidoreductase | NAD + 3-Isopropylmalate <=> NADH + H+ + 2-isopropyl-3-oxosuccinate | cytosol | 1.1.1.85 | 1613_._127_._peg_._2124 or 1613_._127_._peg_._2124 | -
rxn01208_c: 2-Oxo-4-methyl-3-carboxypentanoate decarboxylation | H+ + 2-isopropyl-3-oxosuccinate => CO2 + 4MOP | cytosol | - | 1613_._127_._peg_._2124 | -
rxn03437_c: (R)-2,3-Dihydroxy-3-methylpentanoate hydro-lyase | 2,3-Dihydroxy-3-methylvalerate => H2O + 3MOP | cytosol | 4.2.1.9 | 1613_._127_._peg_._2120 | -
rxn00735_c: (2R,3S)-3-methylmalate:NAD+ oxidoreductase | NADH + CO2 + 2-Oxobutyrate <=> NAD + D-erythro-3-Methylmalate | cytosol | 1.1.1.85 | 1613_._127_._peg_._2124 | -

Genes: 1613_._127_._peg_._2126, 1613_._127_._peg_._2125, 1613_._127_._peg_._2124, 1613_._127_._peg_._2120